# Oxidative phosphorylation - Streptococcus pneumoniae Hungary19A 6 (serotype 19A)
KEGG pathway spv00190
Organism: Streptococcus pneumoniae Hungary19A 6 (serotype 19A) (Prokaryotes > Bacteria > Bacilli > Streptococcus)
Projected from a reference pathway through KEGG orthologs, so not all of it need apply to this organism.
Class: Metabolism > Energy metabolism

## Genes
atpA (SPH_1621): ATP synthase F1, alpha subunit [K02111; EC 7.1.2.2, 7.2.2.1]
atpD (SPH_1619): ATP synthase F1, beta subunit [K02112; EC 7.1.2.2, 7.2.2.1]
atpG (SPH_1620): ATP synthase F1, gamma subunit [K02115]
atpH (SPH_1622): ATP synthase F1, delta subunit [K02113]
atpC (SPH_1618): ATP synthase F1, epsilon subunit [K02114]
atpB (SPH_1624): ATP synthase F0, [K02108]
atpF (SPH_1623): ATP synthase F0, [K02109]
SPH_1625: conserved domain protein [K02110]
SPH_1459: V-type ATP synthase alpha chain (V-type ATPase subunitA) [K02117; EC 7.1.2.2, 7.2.2.1]
SPH_1458: V-type ATP synthase beta chain (V-type ATPase subunitB) [K02118]
SPH_1461: ATP synthase (C/AC39) subunit [K02119]
SPH_1457: V-type ATPase, [K02120]
subunit: V/A-type H+/Na+-transporting ATPase subunit D [K02120]
SPH_1462: V-type sodium ATP synthase, subunit E [K02121]
SPH_1460: ATP synthase (F/14-kDa) subunit [K02122]
SPH_1465: conserved hypothetical protein [K02107]
SPH_1464: ATP synthase subunit I [K02123]
SPH_1463: V-type sodium ATP synthase subunit K (Na(+)-translocating ATPase subunit K) (Sodium ATPase proteolipid component) [K02124]
SPH_1648: manganese-dependent inorganic pyrophosphatase (Pyrophosphate phospho-hydrolase) (PPase) [K15986; EC 3.6.1.1]

## Compounds on the reference map, across all species
H2O; ATP; NAD+; NADH; Oxygen; ADP; Orthophosphate; Diphosphate; Succinate; FMN; H+; Fumarate; Ubiquinol; Ubiquinone; Cytochrome c; Triphosphate

## Modules complete in this genome
F-type ATPase, prokaryotes and chloroplasts (M00157)
V/A-type ATPase, prokaryotes (M00159)
